Transport, Outer Membrane in Porphyromonas asaccharolytica DSM 20707
Subsystem of EMBL GEMs Porphyromonas asaccharolytica DSM 20707, a genome-scale metabolic model of Porphyromonas asaccharolytica DSM 20707. It holds 8 reactions and 1 gene.
The model file names no subsystems; reactions are grouped by the subsystem or pathway that their identifiers have in BiGG, VMH, KEGG or MetaCyc, so a group may be only a fragment of its pathway.

- 2-Oxobutanoate [extracellular space] <-> 2-Oxobutanoate [periplasm]. 2-oxobutanoate transport via diffusion (extracellular to periplasm), encoded by PORAS_RS00300.
- 3-Methylbutanoic acid [extracellular space] <-> 3-Methylbutanoic acid [periplasm]. 3-methylbutanoic acid transport via diffusion (extracellular to periplasm), encoded by PORAS_RS00300.
- Arsenate [extracellular space] <-> Arsenate [periplasm]. Arsenate transporter (extracellular to periplasm), encoded by PORAS_RS00300.
- Butanol [extracellular space] <-> Butanol [periplasm]. Butanol transport via diffusion (extracellular to periplasm), encoded by PORAS_RS00300.
- Fe-enterobactin [extracellular space] + H+ [periplasm] -> H+ [cytosol] + Fe-enterobactin [periplasm]. Fe-enterobactin transport via ton system (extracellular), no gene assigned.
- KDO(2)-lipid IV(A) [periplasm] -> KDO(2)-lipid IV(A) [extracellular space]. KDO(2)-lipid IV A transport via vector (periplasm to extracellular), no gene assigned.
- Protoheme [periplasm] -> Protoheme [extracellular space]. Protoheme transport irreversible out via diffusion (periplasm to extracellular), no gene assigned.
- Toluene [extracellular space] <-> Toluene [periplasm]. Toluene  outer membrane porin transport, encoded by PORAS_RS00300.